One subsystem of AGORA2 Bifidobacterium longum subsp longum F8, a genome-scale metabolic model of Bifidobacterium longum subsp longum F8, version 2.01: 3 reactions and 1 gene.

- Dimethylallyl diphosphate + Isopentenyl diphosphate → Geranyl diphosphate + Diphosphate in the cytosol. Dimethylallyltranstransferase (EC 2.5.1.1), encoded by unknown gene and BIL_RS03885 and unknown genes.
- Geranyl diphosphate + Isopentenyl diphosphate → Farnesyl diphosphate + Diphosphate in the cytosol. Geranyltranstransferase (EC 2.5.1.10), encoded by unknown genes and BIL_RS03885 and unknown gene.
- Farnesyl diphosphate + Isopentenyl diphosphate → 2-trans,6-trans,10-trans-geranylgeranyl diphosphate(3-) + Diphosphate in the cytosol. Farnesyltranstransferase (EC 2.5.1.29), encoded by BIL_RS03885.

Subsystem: Cholesterol metabolism